Pathway: Metabolic pathways - Escherichia fergusonii (part 6 of 9)
KEGG pathway efe01100
Organism: Escherichia fergusonii (Prokaryotes > Bacteria > Enterobacteria > Escherichia)
Projected from a reference pathway through KEGG orthologs, so not all of it need apply to this organism.

Further reactions:
- CO2 <=> Formate. CO2 + Hydrogen <=> Formate (R12754, EC 1.17.98.5). Catalysed by formate dehydrogenase (hydrogenase) / hydrogen-dependent carbon dioxide reductase: fdhF (EFER_4292).
- 5,10-Methylenetetrahydrofolate <=> 5-Methyltetrahydrofolate. 5-Methyltetrahydrofolate + NAD+ <=> 5,10-Methylenetetrahydrofolate + NADH + H+ (R07168, EC 1.5.1.54). Catalysed by methylenetetrahydrofolate reductase (NADH): metF (EFER_3821).
- Thiamin monophosphate <=> Thiamine. Thiamin monophosphate + H2O <=> Thiamine + Orthophosphate (R02135, EC 3.1.3.1, 3.1.3.100). Catalysed by alkaline phosphatase: phoA; ribosome biogenesis GTPase / thiamine phosphate phosphatase: rsgA (EFER_4215).
- Uracil <=> 5,6-Dihydrouracil. 5,6-Dihydrouracil + NAD+ <=> Uracil + NADH + H+ (R00977, EC 1.3.1.1). Catalysed by dihydropyrimidine dehydrogenase (NAD+) subunit PreT: yeiT (EFER_2231); dihydropyrimidine dehydrogenase (NAD+) subunit PreA: yeiA (EFER_2232).
- Thymine <=> (R)-5,6-Dihydrothymine. (R)-5,6-Dihydrothymine + NAD+ <=> Thymine + NADH + H+ (R11026, EC 1.3.1.1). Catalysed by dihydropyrimidine dehydrogenase (NAD+) subunit PreT: yeiT; dihydropyrimidine dehydrogenase (NAD+) subunit PreA: yeiA.
- L-Threonine <=> 2-Oxobutanoate. L-Threonine <=> 2-Oxobutanoate + Ammonia (R00996, EC 4.3.1.19). Catalysed by threonine dehydratase: tdcB (EFER_3050), ilvA (EFER_3730).
- 7,8-Dihydroneopterin 3'-triphosphate <=> 6-Pyruvoyltetrahydropterin. 7,8-Dihydroneopterin 3'-triphosphate <=> 6-Pyruvoyltetrahydropterin + Triphosphate (R04286, EC 4.2.3.12). Catalysed by 6-pyruvoyltetrahydropterin/6-carboxytetrahydropterin synthase: ygcM.
- N-Acetyl-D-mannosamine <=> N-Acetyl-D-mannosamine 6-phosphate. ATP + N-Acetyl-D-mannosamine <=> ADP + N-Acetyl-D-mannosamine 6-phosphate (R02705, EC 2.7.1.60). Catalysed by N-acylmannosamine kinase: nanK (EFER_3193).
- Ammonia <=> L-Glutamine. ATP + L-Glutamate + Ammonia <=> ADP + Orthophosphate + L-Glutamine (R00253, EC 6.3.1.2). Catalysed by glutamine synthetase: glnA (EFER_3903).
- (2R)-3-Sulfolactate <=> 3-Sulfopyruvate. (2R)-3-Sulfolactate + NAD+ <=> 3-Sulfopyruvate + NADH + H+ (R07136, EC 1.1.1.37). Catalysed by malate dehydrogenase: mdh.
- O-Phospho-L-homoserine <=> L-Threonine. O-Phospho-L-homoserine + H2O <=> L-Threonine + Orthophosphate (R01466, EC 4.2.3.1). Catalysed by threonine synthase: thrC (EFER_0003).
- Reduced FMN <=> FMN. Reduced FMN + NAD+ <=> FMN + NADH + H+ (R05705, EC 1.5.1.36, 1.5.1.41). Catalysed by flavin reductase (NADH): hpaC (EFER_3071); NAD(P)H-flavin reductase: fre (EFER_3638).
- 1-Dephospho-KDO2-lipid A <=> 1-PEtN-KDO2-lipid A. Phosphatidylethanolamine + 1-Dephospho-KDO2-lipid A <=> Diacylglycerol + 1-PEtN-KDO2-lipid A (R12202, EC 2.7.8.43). Catalysed by lipid A ethanolaminephosphotransferase: eptA (EFER_4173).
- Uracil <=> (Z)-3-Ureidoacrylate peracid. Uracil + Reduced FMN + Oxygen <=> (Z)-3-Ureidoacrylate peracid + FMN (R09936, EC 1.14.99.46). Catalysed by flavin reductase: EFER_0802.
- L-Serine <=> Pyruvate. L-Serine <=> Pyruvate + Ammonia (R00220, EC 4.3.1.17, 4.3.1.19). Catalysed by L-serine dehydratase: sdaB (EFER_0263), sdaA (EFER_1262); threonine dehydratase: tdcB, ilvA.
- 8-Amino-7-(carboxyamino)nonanoate <=> Dethiobiotin. 8-Amino-7-(carboxyamino)nonanoate + ATP <=> Dethiobiotin + ADP + Orthophosphate (R12934, EC 6.3.3.3). Catalysed by dethiobiotin synthetase: ynfK, bioD.
- Decaprenol phosphate + UDP-N-acetyl-D-glucosamine <=> GlcNAc-pyrophosphoryldecaprenol. UDP-N-acetyl-D-glucosamine + Decaprenol phosphate <=> UMP + GlcNAc-pyrophosphoryldecaprenol (R12075, EC 2.7.8.35). Catalysed by UDP-GlcNAc:undecaprenyl-phosphate/decaprenyl-phosphate GlcNAc-1-phosphate transferase: rfe (EFER_3720).
- S-Adenosyl-L-methionine <=> S-Adenosyl-L-homocysteine. S-Adenosyl-L-methionine + DNA cytosine <=> S-Adenosyl-L-homocysteine + 5-Methylcytosine in DNA (R04858, EC 2.1.1.37). Catalysed by DNA (cytosine-5)-methyltransferase 1: EFER_4070.
- 1D-myo-Inositol 3-phosphate <=> myo-Inositol. 1D-myo-Inositol 3-phosphate + H2O <=> myo-Inositol + Orthophosphate (R01187, EC 3.1.3.25). Catalysed by myo-inositol-1(or 4)-monophosphatase: suhB (EFER_0639).
- 6-Phospho-D-gluconate <=> 2-Dehydro-3-deoxy-6-phospho-D-gluconate. 6-Phospho-D-gluconate <=> 2-Dehydro-3-deoxy-6-phospho-D-gluconate + H2O (R02036, EC 4.2.1.12). Catalysed by phosphogluconate dehydratase: edd (EFER_1222).
- (S)-Malate <=> Pyruvate + CO2. (S)-Malate + NADP+ <=> Pyruvate + CO2 + NADPH + H+ (R00216, EC 1.1.1.40). Catalysed by malate dehydrogenase (oxaloacetate-decarboxylating)(NADP+): maeB (EFER_0716).
- sn-Glycerol 3-phosphate <=> 1-Acyl-sn-glycerol 3-phosphate. sn-Glycerol 3-phosphate + Acyl-CoA <=> 1-Acyl-sn-glycerol 3-phosphate + CoA (R00851, EC 2.3.1.15). Catalysed by glycerol-3-phosphate O-acyltransferase: plsB (EFER_4132).
- 1-Acyl-sn-glycerol 3-phosphate <=> Phosphatidate. Phosphatidate + CoA <=> 1-Acyl-sn-glycerol 3-phosphate + Acyl-CoA (R02241, EC 2.3.1.51). Catalysed by 1-acyl-sn-glycerol-3-phosphate acyltransferase: plsC (EFER_2964).
- (S)-1-Pyrroline-5-carboxylate <=> L-Proline. L-Proline + NAD+ <=> (S)-1-Pyrroline-5-carboxylate + NADH + H+ (R01248, EC 1.5.1.2). Catalysed by pyrroline-5-carboxylate reductase: proC.
- 1,6-Anhydro-N-acetyl-beta-muramate <=> N-Acetylmuramic acid 6-phosphate. ATP + 1,6-Anhydro-N-acetyl-beta-muramate + H2O <=> ADP + N-Acetylmuramic acid 6-phosphate (R12755, EC 2.7.1.170). Catalysed by anhydro-N-acetylmuramic acid kinase: anmK (EFER_1403).
- Prephenate <=> L-Arogenate. Oxaloacetate + L-Arogenate <=> L-Aspartate + Prephenate (R01731, EC 2.6.1.57). Catalysed by aromatic-amino-acid transaminase: tyrB.
- alpha-D-Glucose 6-phosphate <=> D-Glucose 1-phosphate. D-Glucose 1-phosphate <=> alpha-D-Glucose 6-phosphate (R00959, EC 5.4.2.2). Catalysed by phosphoglucomutase: pgm.
- Pectin <=> Pectate. Pectin + n H2O <=> n Methanol + Pectate (R02362, EC 3.1.1.11). Catalysed by pectinesterase: ybhC (EFER_2341).
- L-Arogenate <=> L-Phenylalanine. L-Arogenate <=> L-Phenylalanine + H2O + CO2 (R00691, EC 4.2.1.51). Catalysed by chorismate mutase / prephenate dehydratase: pheA.
- N-Acetyl-D-glucosamine <=> N-Acetyl-D-glucosamine 6-phosphate. ATP + N-Acetyl-D-glucosamine <=> ADP + N-Acetyl-D-glucosamine 6-phosphate (R01201, EC 2.7.1.59). Catalysed by N-acetylglucosamine kinase: ycfX (EFER_1283).
- L-Ornithine <=> Putrescine. L-Ornithine <=> Putrescine + CO2 (R00670, EC 4.1.1.17). Catalysed by ornithine decarboxylase: speF (EFER_2418), speC (EFER_2908).
- Hexadecanoic acid <=> Palmitoyl-CoA. ATP + Hexadecanoic acid + CoA <=> AMP + Palmitoyl-CoA + Diphosphate (R01280, EC 6.2.1.3). Catalysed by long-chain-fatty-acid---CoA ligase: fadD (EFER_1275).
- Ubiquinone + NADH + H+ => Ubiquinol + NAD+. Ubiquinone + NADH + H+ + 4 H+ <=> Ubiquinol + NAD+ + 4 H+ (R11945, EC 7.1.1.2). Catalysed by NADH-quinone oxidoreductase subunit A: nuoA (EFER_0882); NADH-quinone oxidoreductase subunit B: nuoB (EFER_0883); NADH-quinone oxidoreductase subunit E: nuoE (EFER_0885); NADH-quinone oxidoreductase subunit F: nuoF (EFER_0886); NADH-quinone oxidoreductase subunit G: nuoG (EFER_0887); NADH-quinone oxidoreductase subunit H: nuoH (EFER_0888); NADH-quinone oxidoreductase subunit I: nuoI (EFER_0889); NADH-quinone oxidoreductase subunit J: nuoJ (EFER_0890); NADH-quinone oxidoreductase subunit K: nuoK (EFER_0891); NADH-quinone oxidoreductase subunit L: nuoL (EFER_0892); NADH-quinone oxidoreductase subunit M: nuoM (EFER_0893); NADH-quinone oxidoreductase subunit N: nuoN (EFER_0894); NADH-quinone oxidoreductase subunit C/D: nuoC (EFER_0884).
- D-Ribose 5-phosphate <=> 5-Phospho-alpha-D-ribose 1-diphosphate. ATP + D-Ribose 5-phosphate <=> AMP + 5-Phospho-alpha-D-ribose 1-diphosphate (R01049, EC 2.7.6.1). Catalysed by ribose-phosphate pyrophosphokinase: prsA (EFER_1754).
- 2-Oxoadipate <=> Glutaryl-CoA. 2-Oxoadipate + CoA + NAD+ <=> Glutaryl-CoA + CO2 + NADH + H+ (R01933, EC 1.2.1.-). Catalysed by dihydrolipoyl dehydrogenase: lpd, EFER_4150; 2-oxoglutarate dehydrogenase E2 component (dihydrolipoamide succinyltransferase): sucB.
- Malonyl-[acyl-carrier protein] + Hexadecanoyl-[acp] <=> 3-Oxostearoyl-[acp]. Hexadecanoyl-[acp] + Malonyl-[acyl-carrier protein] <=> 3-Oxostearoyl-[acp] + Acyl-carrier protein + CO2 (R07762, EC 2.3.1.179, 2.3.1.41). Catalysed by 3-oxoacyl-[acyl-carrier-protein] synthase I: fabB, EFER_3463; 3-oxoacyl-[acyl-carrier-protein] synthase II: fabF, EFER_3466.
- 3-Oxostearoyl-[acp] <=> (3R)-3-Hydroxyoctadecanoyl-[acyl-carrier protein]. 3-Oxostearoyl-[acp] + NADPH + H+ <=> (3R)-3-Hydroxyoctadecanoyl-[acyl-carrier protein] + NADP+ (R07763, EC 1.1.1.100). Catalysed by 3-oxoacyl-[acyl-carrier protein] reductase: EFER_0800, fabG, EFER_3465.
- (3R)-3-Hydroxyoctadecanoyl-[acyl-carrier protein] <=> (2E)-Octadecenoyl-[acp]. (3R)-3-Hydroxyoctadecanoyl-[acyl-carrier protein] <=> (2E)-Octadecenoyl-[acp] + H2O (R07764, EC 2.3.1.-, 4.2.1.-). Catalysed by 3-hydroxyacyl-[acyl-carrier-protein] dehydratase: fabZ.
- (2E)-Octadecenoyl-[acp] <=> Octadecanoyl-[acyl-carrier protein]. (2E)-Octadecenoyl-[acp] + NADH + H+ <=> Octadecanoyl-[acyl-carrier protein] + NAD+ (R07765, EC 1.3.1.9). Catalysed by enoyl-[acyl-carrier protein] reductase I: fabI.
- Octanoic acid <=> [Lipoyl-carrier protein E2]-N6-octanoyl-L-lysine. ATP + Octanoic acid + Lipoyl-carrier protein E2 <=> [Lipoyl-carrier protein E2]-N6-octanoyl-L-lysine + AMP + Diphosphate (R12429, EC 6.3.1.20). Catalysed by lipoate---protein ligase: lplA (EFER_4483).
- Retinol <=> Retinal. Retinol + NAD+ <=> Retinal + NADH + H+ (R02124, EC 1.1.1.1). Catalysed by alcohol dehydrogenase: EFER_3870; S-(hydroxymethyl)glutathione dehydrogenase / alcohol dehydrogenase: frmA (EFER_1582); alcohol dehydrogenase, propanol-preferring: adhP (EFER_1495).
- CoA <=> Acyl-carrier protein. CoA + Apo-[acyl-carrier protein] <=> Adenosine 3',5'-bisphosphate + Acyl-carrier protein (R01625, EC 2.7.8.7, 2.7.8.-). Catalysed by holo-[acyl-carrier protein] synthase: acpS (EFER_0511); enterobactin synthetase component D / holo-[acyl-carrier protein] synthase: EFER_2513; 4'-phosphopantetheinyl transferase: acpT (EFER_3467).
- Acyl-carrier protein <=> Pantetheine 4'-phosphate. Acyl-carrier protein + H2O <=> Pantetheine 4'-phosphate + Apo-[acyl-carrier protein] (R01623, EC 3.1.4.14). Catalysed by acyl carrier protein phosphodiesterase: acpH (EFER_2621).
- Pantetheine 4'-phosphate <=> Dephospho-CoA. Dephospho-CoA + H2O <=> Pantetheine 4'-phosphate + AMP (R03036, EC 3.6.1.9). Catalysed by nucleoside triphosphate diphosphatase: mazG (EFER_0283).
- Butanoyl-CoA <=> Acetoacetyl-CoA. Butanoyl-CoA + Acetoacetate <=> Butanoic acid + Acetoacetyl-CoA (R01365, EC 2.8.3.9). Catalysed by acetate CoA/acetoacetate CoA-transferase alpha subunit: atoD (EFER_0938); acetate CoA/acetoacetate CoA-transferase beta subunit: atoA (EFER_0937).
- Acetoacetyl-CoA <=> Acetoacetate. Acetoacetyl-CoA + Acetate <=> Acetoacetate + Acetyl-CoA (R01359, EC 2.8.3.8). Catalysed by acetate CoA/acetoacetate CoA-transferase alpha subunit: atoD; acetate CoA/acetoacetate CoA-transferase beta subunit: atoA.
- Acetoacetyl-CoA <=> (S)-3-Hydroxybutanoyl-CoA. (S)-3-Hydroxybutanoyl-CoA + NADP+ <=> Acetoacetyl-CoA + NADPH + H+ (R01976, EC 1.1.1.157). Catalysed by 3-hydroxybutyryl-CoA dehydrogenase: paaH.
- (S)-3-Hydroxybutanoyl-CoA <=> (R)-3-Hydroxybutanoyl-CoA (R03276, EC 5.1.2.3). Catalysed by 3-hydroxyacyl-CoA dehydrogenase / enoyl-CoA hydratase / 3-hydroxybutyryl-CoA epimerase: yfcX; 3-hydroxyacyl-CoA dehydrogenase / enoyl-CoA hydratase / 3-hydroxybutyryl-CoA epimerase / enoyl-CoA isomerase: fadB.
- 3-Oxopropanoate <=> beta-Alanine. beta-Alanine + 2-Oxoglutarate <=> 3-Oxopropanoate + L-Glutamate (R00908, EC 2.6.1.19). Catalysed by 4-aminobutyrate aminotransferase / (S)-3-amino-2-methylpropionate transaminase / 5-aminovalerate transaminase: gabT.
- Propanoyl-CoA <=> Propanoyl phosphate. Propanoyl-CoA + Orthophosphate <=> Propanoyl phosphate + CoA (R00921, EC 2.3.1.222, 2.3.1.8). Catalysed by phosphate acetyltransferase: pta; phosphate propanoyltransferase: EFER_2017; putative phosphotransacetylase: EFER_1998.
- Propanoyl-CoA <=> 2-Methylacetoacetyl-CoA. Propanoyl-CoA + Acetyl-CoA <=> CoA + 2-Methylacetoacetyl-CoA (R00927, EC 2.3.1.16). Catalysed by acetyl-CoA acyltransferase: yfcY, fadA.
- 2,5-Dichloro-4-oxohex-2-enedioate <=> 2,5-Dichloro-carboxymethylenebut-2-en-4-olide. 2,5-Dichloro-carboxymethylenebut-2-en-4-olide + H2O <=> 2,5-Dichloro-4-oxohex-2-enedioate (R06835, EC 3.1.1.45). Catalysed by carboxymethylenebutenolidase: EFER_2942, ysgA (EFER_3656).
- Fumarate <=> L-Aspartate. L-Aspartate <=> Fumarate + Ammonia (R00490, EC 4.3.1.1). Catalysed by aspartate ammonia-lyase: aspA (EFER_4191).
- L-Glutamate <=> L-Glutamine. L-Glutamine + H2O <=> L-Glutamate + Ammonia (R00256, EC 3.5.1.2, 6.3.5.5). Catalysed by glutaminase: yneH (EFER_1550), ybaS (EFER_2818); carbamoyl-phosphate synthase large subunit: carB; carbamoyl-phosphate synthase small subunit: carA.
- 2-Oxoglutaramate <=> 2-Oxoglutarate. 2-Oxoglutaramate + H2O <=> 2-Oxoglutarate + Ammonia (R00269, EC 3.5.1.3). Catalysed by omega-amidase: yafV (EFER_0245).
- L-Glutamate <=> D-Glutamate (R00260, EC 5.1.1.3). Catalysed by glutamate racemase: murI (EFER_3792).
- 2-Oxoglutarate <=> L-Glutamate. 2 L-Glutamate + NADP+ <=> L-Glutamine + 2-Oxoglutarate + NADPH + H+ (R00114, EC 1.4.1.13). Catalysed by glutamate synthase (NADPH) large chain: gltB; glutamate synthase (NADPH) small chain: gltD.
- L-Glutamate <=> (S)-1-Pyrroline-5-carboxylate. (S)-1-Pyrroline-5-carboxylate + NAD+ + 2 H2O <=> L-Glutamate + NADH + H+ (R00707, EC 1.2.1.88). Catalysed by RHH-type transcriptional regulator, proline utilization regulon repressor / proline dehydrogenase / delta 1-pyrroline-5-carboxylate dehydrogenase: putA.
- 2-Hydroxy-3-oxopropanoate <=> 2-Dehydro-3-deoxy-D-glucarate. 2-Hydroxy-3-oxopropanoate + Pyruvate <=> 2-Dehydro-3-deoxy-D-glucarate (R03277, EC 4.1.2.20). Catalysed by 2-dehydro-3-deoxyglucarate aldolase: garL (EFER_4366).
- Glyoxylate <=> Glycolate. Glycolate + NADP+ <=> Glyoxylate + NADPH + H+ (R00465, EC 1.1.1.79). Catalysed by glyoxylate/hydroxypyruvate/2-ketogluconate reductase: tiaE; glyoxylate/hydroxypyruvate reductase: ycdW.
- (4R)-4-Hydroxy-2-oxoglutarate <=> L-erythro-4-Hydroxyglutamate. L-erythro-4-Hydroxyglutamate + 2-Oxoglutarate <=> (4R)-4-Hydroxy-2-oxoglutarate + L-Glutamate (R05052, EC 2.6.1.1). Catalysed by aspartate aminotransferase: aspC.
- L-erythro-4-Hydroxyglutamate <=> L-1-Pyrroline-3-hydroxy-5-carboxylate. L-1-Pyrroline-3-hydroxy-5-carboxylate + NAD+ + 2 H2O <=> L-erythro-4-Hydroxyglutamate + NADH + H+ (R04444, EC 1.2.1.88). Catalysed by RHH-type transcriptional regulator, proline utilization regulon repressor / proline dehydrogenase / delta 1-pyrroline-5-carboxylate dehydrogenase: putA.
- L-erythro-4-Hydroxyglutamate <=> L-1-Pyrroline-3-hydroxy-5-carboxylate. L-1-Pyrroline-3-hydroxy-5-carboxylate + NADP+ + 2 H2O <=> L-erythro-4-Hydroxyglutamate + NADPH + H+ (R04445, EC 1.2.1.88). Catalysed by RHH-type transcriptional regulator, proline utilization regulon repressor / proline dehydrogenase / delta 1-pyrroline-5-carboxylate dehydrogenase: putA.
- L-erythro-4-Hydroxyglutamate <=> L-4-Hydroxyglutamate semialdehyde. L-erythro-4-Hydroxyglutamate + NADH + H+ <=> L-4-Hydroxyglutamate semialdehyde + NAD+ + H2O (R05051, EC 1.2.1.88). Catalysed by RHH-type transcriptional regulator, proline utilization regulon repressor / proline dehydrogenase / delta 1-pyrroline-5-carboxylate dehydrogenase: putA.
- Pyridoxine <=> Pyridoxine phosphate. ATP + Pyridoxine <=> ADP + Pyridoxine phosphate (R01909, EC 2.7.1.35). Catalysed by pyridoxine kinase: pdxK (EFER_0754), pdxY (EFER_1407).
- Glycine <=> L-2-Amino-3-oxobutanoic acid. Acetyl-CoA + Glycine <=> CoA + L-2-Amino-3-oxobutanoic acid (R00371, EC 2.3.1.29). Catalysed by glycine C-acetyltransferase: kbl (EFER_3907).
- Glycine <=> L-Threonine. L-Threonine <=> Glycine + Acetaldehyde (R00751, EC 4.1.2.48). Catalysed by threonine aldolase: ltaE (EFER_1013).
- L-Threonine <=> L-2-Amino-3-oxobutanoic acid. L-Threonine + NAD+ <=> L-2-Amino-3-oxobutanoic acid + NADH + H+ (R01465, EC 1.1.1.103). Catalysed by threonine 3-dehydrogenase: tdh (EFER_3906).
- Ammonia <=> Hydroxylamine. Ammonia + NAD+ + H2O <=> Hydroxylamine + NADH + H+ (R00143, EC 1.7.99.1). Catalysed by hydroxylamine reductase: hcp (EFER_1018).
- Ammonia <=> Carbamoyl phosphate. ATP + Ammonia + HCO3- <=> ADP + Carbamoyl phosphate + H2O (R00150, EC 2.7.2.2). Catalysed by carbamate kinase: yahI (EFER_0421), ybcF (EFER_0561), arcC (EFER_4331).
- Pyruvate <=> (S)-Lactate. (S)-Lactate + 2 Ferricytochrome c <=> Pyruvate + 2 Ferrocytochrome c + 2 H+ (R00196, EC 1.1.2.3). Catalysed by L-lactate dehydrogenase (cytochrome): lldD (EFER_3599).
- Acetate <=> Acetyl adenylate. ATP + Acetate <=> Diphosphate + Acetyl adenylate (R00316, EC 6.2.1.1). Catalysed by acetyl-CoA synthetase: acs.
- Acetyl adenylate <=> Acetyl-CoA. Acetyl adenylate + CoA <=> AMP + Acetyl-CoA (R00236, EC 6.2.1.1). Catalysed by acetyl-CoA synthetase: acs.
- Acetaldehyde <=> Acetate. Acetaldehyde + NADP+ + H2O <=> Acetate + NADPH + H+ (R00711, EC 1.2.1.-). Catalysed by aldehyde dehydrogenase: aldB (EFER_3582).
- (S)-Lactate <=> Lactoyl-CoA. Lactoyl-CoA + Propanoate <=> (S)-Lactate + Propanoyl-CoA (R01449, EC 2.8.3.1). Catalysed by propionate CoA-transferase: EFER_4261.
- (R)-Lactate <=> Methylglyoxal. (R)-Lactate <=> Methylglyoxal + H2O (R09796, EC 4.2.1.130). Catalysed by D-lactate dehydratase / protein deglycase: hchA (EFER_1951).
- Acetyl phosphate <=> Acetate. Acetyl phosphate + H2O <=> Acetate + Orthophosphate (R00317, EC 3.6.1.7). Catalysed by acylphosphatase: yccX (EFER_1105).
- Pyruvate <=> Acetyl-CoA. Acetyl-CoA + Formate <=> CoA + Pyruvate (R00212, EC 2.3.1.54). Catalysed by formate C-acetyltransferase: pflB (EFER_1048).
- Pyruvate <=> (S)-Lactate. (S)-Lactate + NAD+ <=> Pyruvate + NADH + H+ (R00703, EC 1.1.1.27). Catalysed by L-lactate dehydrogenase: EFER_4154.
- Pyruvate <=> (R)-Lactate. (R)-Lactate + NAD+ <=> Pyruvate + NADH + H+ (R00704, EC 1.1.1.28). Catalysed by D-lactate dehydrogenase (quinone): dld (EFER_2220); D-lactate dehydrogenase: ldhA (EFER_1618).
- Pyruvate <=> L-Cysteine. L-Cysteine + H2O <=> Hydrogen sulfide + Pyruvate + Ammonia (R00782, EC 4.4.1.13). Catalysed by cysteine-S-conjugate beta-lyase: metC; cysteine-S-conjugate beta-lyase: malY.
- L-Cystine <=> Thiocysteine. L-Cystine + H2O <=> Pyruvate + Ammonia + Thiocysteine (R02408, EC 4.4.1.13). Catalysed by cysteine-S-conjugate beta-lyase: metC; cysteine-S-conjugate beta-lyase: malY.
- L-Cysteate <=> 3-Sulfopyruvate. L-Cysteate + 2-Oxoglutarate <=> 3-Sulfopyruvate + L-Glutamate (R02433, EC 2.6.1.1). Catalysed by aspartate aminotransferase: aspC.
- D-Alanine <=> D-Alanyl-D-alanine. ATP + 2 D-Alanine <=> ADP + Orthophosphate + D-Alanyl-D-alanine (R01150, EC 6.3.2.4). Catalysed by D-alanine-D-alanine ligase: ddlB (EFER_0114), ddlA (EFER_2642).
- Pyruvate <=> Mercaptopyruvate. Mercaptopyruvate + Thioredoxin <=> Hydrogen sulfide + Pyruvate + Thioredoxin disulfide (R03105, EC 2.8.1.2). Catalysed by thiosulfate/3-mercaptopyruvate sulfurtransferase: sseA (EFER_0651).
- D-Cysteine <=> Pyruvate. D-Cysteine + H2O <=> Hydrogen sulfide + Ammonia + Pyruvate (R01874, EC 4.4.1.15). Catalysed by D-cysteine desulfhydrase: yedO (EFER_1175).
- Pyruvate <=> Acetate. Pyruvate + Ubiquinone + H2O <=> Acetate + Ubiquinol + CO2 (R03145, EC 1.2.5.1). Catalysed by pyruvate dehydrogenase (quinone): poxB (EFER_1014).
- 3-Sulfinylpyruvate <=> 3-Sulfino-L-alanine. 3-Sulfino-L-alanine + 2-Oxoglutarate <=> 3-Sulfinylpyruvate + L-Glutamate (R02619, EC 2.6.1.1). Catalysed by aspartate aminotransferase: aspC.
- L-Cysteine + [Enzyme]-cysteine <=> [Enzyme]-S-sulfanylcysteine. [Enzyme]-cysteine + L-Cysteine <=> [Enzyme]-S-sulfanylcysteine + L-Alanine (R07460, EC 2.8.1.7). Catalysed by cysteine desulfurase: iscS (EFER_0642).
- 3-Sulfino-L-alanine <=> Hypotaurine. 3-Sulfino-L-alanine <=> Hypotaurine + CO2 (R02466, EC 4.1.1.15). Catalysed by glutamate decarboxylase: gadB, gadA.
- Taurine <=> L-Cysteate. L-Cysteate <=> Taurine + CO2 (R01682, EC 4.1.1.15). Catalysed by glutamate decarboxylase: gadB, gadA.
- Pyruvate <=> (R)-Lactate. (R)-Lactate + Quinone <=> Pyruvate + Hydroquinone (R11591, EC 1.1.5.12). Catalysed by D-lactate dehydrogenase (quinone): dld.
- Mercaptopyruvate <=> L-Cysteine. L-Cysteine + 2-Oxoglutarate <=> Mercaptopyruvate + Glutamate (R00896, EC 2.6.1.1). Catalysed by aspartate aminotransferase: aspC.
- Methylglyoxal <=> Hydroxyacetone. Methylglyoxal + NADPH + H+ <=> Hydroxyacetone + NADP+ (R02528, EC 1.1.1.-). Catalysed by NADP-dependent alcohol dehydrogenase: yqhD (EFER_2951).
- Phosphoenolpyruvate <=> Pyruvate. Nucleoside triphosphate + Pyruvate <=> NDP + Phosphoenolpyruvate (R02320, EC 2.7.1.40). Catalysed by pyruvate kinase: pykA, pykF.
- Oxaloacetate <=> L-Aspartate. L-Aspartate + H2O + Oxygen <=> Oxaloacetate + Ammonia + Hydrogen peroxide (R00357, EC 1.4.3.16). Catalysed by L-aspartate oxidase: nadB.
- Oxaloacetate <=> Pyruvate. Oxaloacetate + 2 Sodium cation <=> Pyruvate + CO2 + 2 Sodium cation (R12212, EC 7.2.4.2). Catalysed by oxaloacetate decarboxylase (Na+ extruding) subunit alpha: oadA (EFER_0029); oxaloacetate decarboxylase (Na+ extruding) subunit gamma: oadG (EFER_0030); carboxybiotin decarboxylase: oadB (EFER_0028), EFER_3127.
- 2-Oxoglutarate <=> Succinyl-CoA. 2-Oxoglutarate + CoA + NAD+ <=> Succinyl-CoA + CO2 + NADH + H+ (R08549, EC 1.2.1.105). Catalysed by 2-oxoglutarate dehydrogenase E1 component: sucA; dihydrolipoyl dehydrogenase: lpd, EFER_4150; 2-oxoglutarate dehydrogenase E2 component (dihydrolipoamide succinyltransferase): sucB.
- D-Glutamate <=> D-Glutamine. D-Glutamine + H2O <=> D-Glutamate + Ammonia (R01579, EC 3.5.1.2). Catalysed by glutaminase: yneH, ybaS.
- Succinate semialdehyde <=> 2,4-Dihydroxyhept-2-enedioate. Succinate semialdehyde + Pyruvate <=> 2,4-Dihydroxyhept-2-enedioate (R01647, EC 4.1.2.52). Catalysed by 4-hydroxy-2-oxoheptanedioate aldolase: hpaI (EFER_3067).
- 2-Methylprop-2-enoyl-CoA <=> (S)-3-Hydroxyisobutyryl-CoA. 2-Methylprop-2-enoyl-CoA + H2O <=> (S)-3-Hydroxyisobutyryl-CoA (R04224, EC 4.2.1.17). Catalysed by enoyl-CoA hydratase: paaF; 3-hydroxyacyl-CoA dehydrogenase / enoyl-CoA hydratase / 3-hydroxybutyryl-CoA epimerase: yfcX; 3-hydroxyacyl-CoA dehydrogenase / enoyl-CoA hydratase / 3-hydroxybutyryl-CoA epimerase / enoyl-CoA isomerase: fadB.
- (S)-Methylmalonate semialdehyde <=> L-3-Aminoisobutanoate. L-3-Aminoisobutanoate + 2-Oxoglutarate <=> (S)-Methylmalonate semialdehyde + L-Glutamate (R04188, EC 2.6.1.22). Catalysed by 4-aminobutyrate aminotransferase / (S)-3-amino-2-methylpropionate transaminase / 5-aminovalerate transaminase: gabT.
- (9Z,12Z,15Z)-Octadecatrienoic acid <=> Phosphatidylcholine. Phosphatidylcholine + H2O <=> 1-Acyl-sn-glycero-3-phosphocholine + (9Z,12Z,15Z)-Octadecatrienoic acid (R07859, EC 3.1.1.4). Catalysed by phospholipase A1/A2: pldA (EFER_3681).
- (9Z,12Z,15Z)-Octadecatrienoic acid <=> Phosphatidylcholine. Phosphatidylcholine + H2O <=> 2-Acyl-sn-glycero-3-phosphocholine + (9Z,12Z,15Z)-Octadecatrienoic acid (R07860, EC 3.1.1.32). Catalysed by phospholipase A1/A2: pldA.
- D-Phenylalanine <=> Phenylpyruvate. D-Phenylalanine + H2O + Quinone <=> Phenylpyruvate + Ammonia + Hydroquinone (R01374, EC 1.4.5.1). Catalysed by D-amino-acid dehydrogenase: dadA (EFER_1149), dadA (EFER_1766).
- 2-Phenylacetamide <=> Phenylacetic acid. 2-Phenylacetamide + H2O <=> Phenylacetic acid + Ammonia (R02540, EC 3.5.1.4). Catalysed by amidase: EFER_0794.
- Phenylacetic acid <=> Phenylacetaldehyde. Phenylacetaldehyde + NAD+ + H2O <=> Phenylacetic acid + NADH + H+ (R02536, EC 1.2.1.39). Catalysed by phenylacetaldehyde dehydrogenase: feaB (EFER_1612).
- L-Phenylalanine <=> N-Acetyl-L-phenylalanine. Acetyl-CoA + L-Phenylalanine <=> CoA + N-Acetyl-L-phenylalanine (R00693, EC 2.3.1.53). Catalysed by L-phenylalanine/L-methionine N-acetyltransferase: yhhY (EFER_3417).
- L-Phenylalanine <=> 2-Phenylacetamide. L-Phenylalanine + Oxygen <=> 2-Phenylacetamide + CO2 (R00698, EC 1.11.1.21). Catalysed by catalase-peroxidase: katG (EFER_3820).
- 4-Hydroxyphenylacetaldehyde <=> 4-Hydroxyphenylacetate. 4-Hydroxyphenylacetaldehyde + NAD+ + H2O <=> 4-Hydroxyphenylacetate + NADH + H+ (R02695, EC 1.2.1.39). Catalysed by phenylacetaldehyde dehydrogenase: feaB.
- 4-Hydroxyphenylacetate <=> 3,4-Dihydroxyphenylacetate. 4-Hydroxyphenylacetate + Oxygen + NADH + H+ <=> 3,4-Dihydroxyphenylacetate + NAD+ + H2O (R02698, EC 1.14.14.9). Catalysed by 4-hydroxyphenylacetate 3-monooxygenase: hpaB (EFER_3070); flavin reductase (NADH): hpaC.
- Mandelonitrile <=> Prunasin. Prunasin + H2O <=> Mandelonitrile + D-Glucose (R02558, EC 3.2.1.21). Catalysed by beta-glucosidase: bglX (EFER_2219).
- Prunasin <=> Amygdalin. Prunasin + D-Glucose <=> Amygdalin + H2O (R02985, EC 3.2.1.21). Catalysed by beta-glucosidase: bglX.
- Quercetin <=> Isoquercitrin. Isoquercitrin + H2O <=> Quercetin + beta-D-Glucose (R13065, EC 3.2.1.21). Catalysed by beta-glucosidase: bglX.
- 4-Coumaryl alcohol <=> p-Hydroxyphenyl lignin (R04007, EC 1.11.1.21). Catalysed by catalase-peroxidase: katG.
- Coniferyl alcohol <=> Guaiacyl lignin (R02596, EC 1.11.1.21). Catalysed by catalase-peroxidase: katG.
- Sinapyl alcohol <=> Syringyl lignin (R03919, EC 1.11.1.21). Catalysed by catalase-peroxidase: katG.
- Itaconate <=> Itaconyl-CoA. ATP + Itaconate + CoA <=> ADP + Orthophosphate + Itaconyl-CoA (R02404, EC 6.2.1.5). Catalysed by succinyl-CoA synthetase alpha subunit: sucD; succinyl-CoA synthetase beta subunit: sucC.
- Glycerone phosphate <=> Methylglyoxal. Glycerone phosphate <=> Methylglyoxal + Orthophosphate (R01016, EC 4.2.3.3). Catalysed by methylglyoxal synthase: mgsA (EFER_1100).
- D-Ribulose 5-phosphate <=> D-Ribulose. ATP + D-Ribulose <=> ADP + D-Ribulose 5-phosphate (R01526, EC 2.7.1.16, 2.7.1.47). Catalysed by L-ribulokinase: araB (EFER_0072); D-ribulokinase: EFER_2180.
- D-Ribulose <=> Ribitol. Ribitol + NAD+ <=> D-Ribulose + NADH + H+ (R01895, EC 1.1.1.56). Catalysed by ribitol 2-dehydrogenase: EFER_2179.
- GTP <=> GMP. GTP + H2O <=> GMP + Diphosphate (R00426, EC 3.6.1.9). Catalysed by nucleoside triphosphate diphosphatase: mazG.
- GTP <=> Guanosine 3'-diphosphate 5'-triphosphate. ATP + GTP <=> AMP + Guanosine 3'-diphosphate 5'-triphosphate (R00429, EC 2.7.6.5). Catalysed by GTP pyrophosphokinase: relA (EFER_0280); GTP diphosphokinase / guanosine-3',5'-bis(diphosphate) 3'-diphosphatase: spoT (EFER_3942).
- Guanosine 3'-diphosphate 5'-triphosphate <=> Guanosine 3',5'-bis(diphosphate). Guanosine 3'-diphosphate 5'-triphosphate + H2O <=> Guanosine 3',5'-bis(diphosphate) + Orthophosphate (R03409, EC 3.6.1.11, 3.6.1.40). Catalysed by exopolyphosphatase / guanosine-5'-triphosphate,3'-diphosphate pyrophosphatase: ppx (EFER_0674), gpp (EFER_3725).
- Guanosine 3',5'-bis(diphosphate) <=> GDP. Guanosine 3',5'-bis(diphosphate) + H2O <=> GDP + Diphosphate (R00336, EC 3.1.7.2). Catalysed by GTP diphosphokinase / guanosine-3',5'-bis(diphosphate) 3'-diphosphatase: spoT.
- GDP <=> GTP. GTP + Pyruvate <=> GDP + Phosphoenolpyruvate (R00430, EC 2.7.1.40). Catalysed by pyruvate kinase: pykA, pykF.
- GTP <=> 3',5'-Cyclic GMP. GTP <=> 3',5'-Cyclic GMP + Diphosphate (R00434, EC 4.6.1.1). Catalysed by adenylate cyclase, class 1: cyaA (EFER_3698).
- GMP <=> Guanosine. ATP + Guanosine <=> ADP + GMP (R01228, EC 2.7.1.73). Catalysed by inosine kinase: gsk (EFER_0527).
- Guanine <=> GMP. GMP + Diphosphate <=> Guanine + 5-Phospho-alpha-D-ribose 1-diphosphate (R01229, EC 2.4.2.22, 2.4.2.8). Catalysed by hypoxanthine phosphoribosyltransferase: hpt (EFER_0146); xanthine phosphoribosyltransferase: gpt (EFER_2740).
- Xanthine <=> Xanthosine 5'-phosphate. Xanthosine 5'-phosphate + Diphosphate <=> Xanthine + 5-Phospho-alpha-D-ribose 1-diphosphate (R02142, EC 2.4.2.22, 2.4.2.8). Catalysed by hypoxanthine phosphoribosyltransferase: hpt; xanthine phosphoribosyltransferase: gpt.
- Xanthosine 5'-phosphate <=> Xanthosine. Xanthosine 5'-phosphate + H2O <=> Xanthosine + Orthophosphate (R02719, EC 3.1.3.5). Catalysed by 5'-nucleotidase: nagD; 5'/3'-nucleotidase: surE; 5'-nucleotidase / UDP-sugar diphosphatase: ushA.
- Xanthosine <=> Xanthine. Xanthosine + Orthophosphate <=> Xanthine + alpha-D-Ribose 1-phosphate (R02297, EC 2.4.2.1). Catalysed by purine-nucleoside phosphorylase: xapA; purine-nucleoside phosphorylase: deoD; purine/pyrimidine-nucleoside phosphorylase: yaiE.
- dGTP <=> dGMP. dGTP + H2O <=> dGMP + Diphosphate (R01855, EC 3.6.1.-). Catalysed by XTP/dITP diphosphohydrolase: yggV (EFER_2893).
- dGTP <=> Deoxyguanosine. dGTP + H2O <=> Deoxyguanosine + Triphosphate (R01856, EC 3.1.5.1). Catalysed by dGTPase: dgt (EFER_0183).
- Deoxyguanosine <=> dGMP. dGMP + H2O <=> Deoxyguanosine + Orthophosphate (R01968, EC 3.1.3.5, 3.1.3.89). Catalysed by 5'-nucleotidase: nagD; 5'/3'-nucleotidase: surE; 5'-nucleotidase: yfdR (EFER_0575), yfdR (EFER_4418); 5'-deoxynucleotidase: yfbR (EFER_0878); 5'-nucleotidase / UDP-sugar diphosphatase: ushA.
- Deoxyguanosine <=> Guanine. Deoxyguanosine + Orthophosphate <=> Guanine + 2-Deoxy-D-ribose 1-phosphate (R01969, EC 2.4.2.1). Catalysed by purine-nucleoside phosphorylase: xapA; purine-nucleoside phosphorylase: deoD.
- GTP <=> dGTP. GTP + Formate <=> dGTP + CO2 + H2O (R11633, EC 1.1.98.6). Catalysed by ribonucleoside-triphosphate reductase (formate): nrdD (EFER_4320).
- Dihydrofolate <=> Folate. Dihydrofolate + NAD+ <=> Folate + NADH + H+ (R02235, EC 1.5.1.3). Catalysed by dihydrofolate reductase: folA.
- Folate <=> Tetrahydrofolate. Tetrahydrofolate + 2 NAD+ <=> Folate + 2 NADH + 2 H+ (R00937, EC 1.5.1.3). Catalysed by dihydrofolate reductase: folA.
- Tetrahydrofolate <=> 10-Formyltetrahydrofolate. 10-Formyltetrahydrofolate + H2O <=> Formate + Tetrahydrofolate (R00944, EC 3.5.1.10). Catalysed by formyltetrahydrofolate deformylase: purU (EFER_1723).
- Folinic acid <=> 5,10-Methenyltetrahydrofolate. ATP + Folinic acid + H+ <=> ADP + Orthophosphate + 5,10-Methenyltetrahydrofolate (R02301, EC 6.3.3.2). Catalysed by 5-formyltetrahydrofolate cyclo-ligase: ygfA (EFER_2849).
